iECO111_1330 (pascalaldo/bigg_models_data): Glyoxylate Metabolism
Organism: an organism or community that the file does not name
4 reactions and 4 genes.
The model file names no subsystems; reactions are grouped by the subsystem or pathway that their identifiers have in BiGG, VMH, KEGG or MetaCyc, so a group may be only a fragment of its pathway.

reaction | equation | compartment | EC | gene rule | PMID
GLXCL: glyoxalate carboligase | 2 Glyoxylate + H+ => 2-Hydroxy-3-oxopropanoate + CO2 | cytosol | 4.1.1.47 | ECO111_0540 | -
GLYCK: glycerate kinase | ATP + (R)-Glycerate => 3-Phospho-D-glycerate + ADP + H+ | cytosol | 2.7.1.31 | ECO111_0546 | -
GLYCLTDx: Glycolate dehydrogenase (NAD) | Glyoxylate + H+ + Nicotinamide adenine dinucleotide - reduced => Glycolate + Nicotinamide adenine dinucleotide | cytosol | 1.1.1.26, 1.1.1.29, 1.1.1.79 | ECO111_4373 or ECO111_1310 | -
GLYCLTDy: Glycolate dehydrogenase (NADP) | Glyoxylate + H+ + Nicotinamide adenine dinucleotide phosphate - reduced => Glycolate + Nicotinamide adenine dinucleotide phosphate | cytosol | 1.1.1.79 | ECO111_1310 or ECO111_4373 | -

Genes: ECO111_0540, ECO111_0546, ECO111_4373, ECO111_1310